Methane metabolism in Roseburia intestinalis
Subsystem of . (ModelSEED/MicrobiomeNotebooks), a genome-scale metabolic model of Roseburia intestinalis. It holds 11 reactions and 6 genes.
The model file names no subsystems; reactions are grouped by the subsystem or pathway that their identifiers have in BiGG, VMH, KEGG or MetaCyc, so a group may be only a fragment of its pathway.

- GSH + Formaldehyde <-> S-(Hydroxymethyl)glutathione in the cytosol. S-(hydroxymethyl)glutathione synthase (EC 4.4.1.22), no gene assigned.
- ATP + L-Threonine + 7-mercaptoheptanoic acid -> ADP + Phosphate + H+ + 7-mercaptoheptanoylthreonine in the cytosol. 7-mercaptoheptanoylthreonine synthase, no gene assigned.
- 7-mercaptoheptanoylthreonine + ATP -> ADP + HTP in the cytosol. coenzyme b synthatse (EC 2.7.1.-), no gene assigned.
- 7,8-didemethyl-8-hydroxy-5-deazariboflavin + lactyl-(2)-diphospho-(5')-guanosine -> H+ + GMP + 10-[(2S,3S,4R)-5-{[(1S)-1-carboxylatoethyl phosphonato]oxy}-2,3,4-trihydroxypentyl]-8-hydroxy- 2,4-dioxo-2H,3H,4H,10H-pyrimido[4,5-b]quinolin-3-ide in the cytosol. (2S)-lactyl-2-diphospho-5'-guanosine:7,8-didemethyl-8-hydroxy-5-deazariboflavin lactylphosphotransferase (EC 2.7.8.28), no gene assigned.
- 10-[(2S,3S,4R)-5-{[(1S)-1-carboxylatoethyl phosphonato]oxy}-2,3,4-trihydroxypentyl]-8-hydroxy- 2,4-dioxo-2H,3H,4H,10H-pyrimido[4,5-b]quinolin-3-ide + L-Glutamate + GTP -> Coenzyme F420-1 + Phosphate + GDP + H+ in the cytosol. L-glutamate:coenzyme F420-0 ligase (GDP-forming) (EC 6.3.2.31), no gene assigned.
- L-Glutamate + GTP + Coenzyme F420-1 -> Phosphate + GDP + H+ + Coenzyme F420 in the cytosol. L-glutamate:coenzyme F420-1 ligase (GDP-forming) (EC 6.3.2.34), no gene assigned.
- Coenzyme F420 + H2 <-> Reduced coenzyme F420 in the cytosol. Hydrogen:Coenzyme F420 oxidoreductase (EC 1.12.98.1), encoded by GGDGDE_01560.
- ATP + L-Glutamate + Coenzyme F420 -> ADP + Phosphate + H+ + 5-O-({[(2S)-1-{[(1S)-1-carboxylato-4-{[(1S)-1-carboxylato-4-{[(1S)-1,3-dicarboxylatopropyl]amino}-4-oxobutyl]amino}-4-oxobutyl]amino}-1-oxopropan-2-yl]oxy}phosphinato)-1-deoxy-1-(8-hydroxy-2,4-dioxo-2H-pyrimido[4,5-b]quinolin-3-id-10(4H)-yl)-D-ribitol in the cytosol. L-glutamate:coenzyme gamma-F420-2 (ADP-forming) (EC 6.3.2.32), no gene assigned.
- ATP + D-fructose-6-phosphate -> ADP + H+ + D-fructose-1,6-bisphosphate in the cytosol. ATP:D-fructose-6-phosphate 1-phosphotransferase (EC 2.7.1.11), encoded by GGDGDE_00790 or GGDGDE_04550 or GGDGDE_05605.
- H2O + D-fructose-1,6-bisphosphate -> Phosphate + D-fructose-6-phosphate in the cytosol. D-Fructose-1,6-bisphosphate 1-phosphohydrolase (EC 3.1.3.11), encoded by GGDGDE_14420.
- D-fructose-1,6-bisphosphate <-> Glycerone-phosphate + Glyceraldehyde3-phosphate in the cytosol. D-fructose-1,6-bisphosphate D-glyceraldehyde-3-phosphate-lyase (glycerone-phosphate-forming) (EC 4.1.2.13), encoded by GGDGDE_02910.

Genes: GGDGDE_00790, GGDGDE_04550, GGDGDE_05605, GGDGDE_14420, GGDGDE_02910, GGDGDE_01560